Histidine metabolism - Escherichia coli O104:H4 2011C-3493 (EAEC)
KEGG pathway esl00340
Organism: Escherichia coli O104:H4 2011C-3493 (EAEC) (Prokaryotes > Bacteria > Enterobacteria > Escherichia)
The steps and any description are KEGG's general ones. This genome's genes are matched to them by orthology.
Class: Metabolism > Amino acid metabolism

[Histidine biosynthesis, PRPP => histidine (module M00026, complete in this genome)]
1) 5-Phospho-alpha-D-ribose 1-diphosphate <=> 1-(5-Phospho-D-ribosyl)-ATP. 1-(5-Phospho-D-ribosyl)-ATP + Diphosphate <=> ATP + 5-Phospho-alpha-D-ribose 1-diphosphate (R01071, EC 2.4.2.17). Catalysed by ATP phosphoribosyltransferase: hisG (O3K_09320).
2) 1-(5-Phospho-D-ribosyl)-ATP => Phosphoribosyl-AMP. 1-(5-Phospho-D-ribosyl)-ATP + H2O <=> Phosphoribosyl-AMP + Diphosphate (R04035, EC 3.6.1.31). Catalysed by phosphoribosyl-AMP cyclohydrolase / phosphoribosyl-ATP pyrophosphohydrolase: O3K_09285.
3) Phosphoribosyl-AMP => 5-(5-Phospho-D-ribosylaminoformimino)-1-(5-phosphoribosyl)-imidazole-4-carboxamide. Phosphoribosyl-AMP + H2O <=> 5-(5-Phospho-D-ribosylaminoformimino)-1-(5-phosphoribosyl)-imidazole-4-carboxamide (R04037, EC 3.5.4.19). Catalysed by phosphoribosyl-AMP cyclohydrolase / phosphoribosyl-ATP pyrophosphohydrolase: O3K_09285.
4) 5-(5-Phospho-D-ribosylaminoformimino)-1-(5-phosphoribosyl)-imidazole-4-carboxamide <=> N-(5'-Phospho-D-1'-ribulosylformimino)-5-amino-1-(5''-phospho-D-ribosyl)-4-imidazolecarboxamide (R04640, EC 5.3.1.16). Catalysed by phosphoribosylformimino-5-aminoimidazole carboxamide ribotide isomerase: O3K_09295.
5) N-(5'-Phospho-D-1'-ribulosylformimino)-5-amino-1-(5''-phospho-D-ribosyl)-4-imidazolecarboxamide => D-erythro-1-(Imidazol-4-yl)glycerol 3-phosphate. N-(5'-Phospho-D-1'-ribulosylformimino)-5-amino-1-(5''-phospho-D-ribosyl)-4-imidazolecarboxamide + L-Glutamine <=> D-erythro-1-(Imidazol-4-yl)glycerol 3-phosphate + 1-(5'-Phosphoribosyl)-5-amino-4-imidazolecarboxamide + L-Glutamate (R04558, EC 4.3.2.10). Catalysed by imidazole glycerol-phosphate synthase subunit HisF: O3K_09290; imidazole glycerol-phosphate synthase subunit HisH: hisH (O3K_09300).
6) D-erythro-1-(Imidazol-4-yl)glycerol 3-phosphate => 3-(Imidazol-4-yl)-2-oxopropyl phosphate. D-erythro-1-(Imidazol-4-yl)glycerol 3-phosphate <=> 3-(Imidazol-4-yl)-2-oxopropyl phosphate + H2O (R03457, EC 4.2.1.19). Catalysed by imidazoleglycerol-phosphate dehydratase / histidinol-phosphatase: O3K_09305.
7) 3-(Imidazol-4-yl)-2-oxopropyl phosphate <=> L-Histidinol phosphate. L-Histidinol phosphate + 2-Oxoglutarate <=> 3-(Imidazol-4-yl)-2-oxopropyl phosphate + L-Glutamate (R03243, EC 2.6.1.9). Catalysed by histidinol-phosphate aminotransferase: O3K_09310.
8) L-Histidinol phosphate => L-Histidinol. L-Histidinol phosphate + H2O <=> L-Histidinol + Orthophosphate (R03013, EC 3.1.3.15). Catalysed by imidazoleglycerol-phosphate dehydratase / histidinol-phosphatase: O3K_09305.
9) L-Histidinol => L-Histidinal. L-Histidinol + NAD+ <=> L-Histidinal + NADH + H+ (R03012, EC 1.1.1.23). Catalysed by histidinol dehydrogenase: hisD (O3K_09315).
10) L-Histidinal => L-Histidine. L-Histidinal + H2O + NAD+ <=> L-Histidine + NADH + H+ (R01163, EC 1.1.1.23). Catalysed by histidinol dehydrogenase: hisD.

[Compounds on the reference map, across all species]
L-Glutamate; 2-Oxoglutarate; L-Aspartate; 5-Phospho-alpha-D-ribose 1-diphosphate; L-Histidine; Carnosine; Histamine; N-Formimino-L-glutamate; Urocanate; L-Histidinol; N-Formyl-L-aspartate; N-Formyl-L-glutamate; L-Histidinol phosphate; N(pi)-Methyl-L-histidine; beta-Alanyl-N(pi)-methyl-L-histidine; 3-(Imidazol-4-yl)-2-oxopropyl phosphate; L-Histidinal; 1-(5-Phospho-D-ribosyl)-ATP; Phosphoribosyl-AMP; Imidazole-4-acetate; Imidazol-5-yl-pyruvate; N-Formimino-L-aspartate; 4-Imidazolone-5-propanoate; 1-(5-Phosphoribosyl)imidazole-4-acetate; D-erythro-1-(Imidazol-4-yl)glycerol 3-phosphate; 1-(5'-Phosphoribosyl)-5-amino-4-imidazolecarboxamide; 5-(5-Phospho-D-ribosylaminoformimino)-1-(5-phosphoribosyl)-imidazole-4-carboxamide; N-(5'-Phospho-D-1'-ribulosylformimino)-5-amino-1-(5''-phospho-D-ribosyl)-4-imidazolecarboxamide; N-Methylhistamine; Imidazole-4-acetaldehyde; (1-Ribosylimidazole)-4-acetate; 4-Imidazolone-5-acetate; 4-(beta-Acetylaminoethyl)imidazole; Hydantoin-5-propionate; Imidazole lactate; Ergothioneine; Thiourocanic acid; 4-Oxoglutaramate; Hercynine; Methylimidazole acetaldehyde; Methylimidazoleacetic acid; N-Carbamyl-L-glutamate; Isoglutamine; Formylisoglutamine; Dihydrourocanate; S-(Hercyn-2-yl)-L-cysteine S-oxide; gamma-L-Glutamyl-S-(hercyn-2-yl)-L-cysteine S-oxide

[Modules complete in this genome]
Histidine biosynthesis, PRPP => histidine (M00026)

[Related pathways]
Pentose phosphate pathway; Purine metabolism; Alanine, aspartate and glutamate metabolism
